# Cardiolipin Biosynthesis CL(15:0/15:0/i-20:0/21:0) (SMP0635538)

Organism: Rattus norvegicus
Category: Metabolite Pathway / Metabolic
Propagated by homology from SMP0204634

## Summary
Cardiolipin (CL) is an important component of the inner mitochondrial membrane where it constitutes about 20% of the total lipid composition. It is essential for the optimal function of numerous enzymes that are involved in mitochondrial energy metabolism (Wikipedia). Cardiolipin biosynthesis occurs mainly in the mitochondria, but there also exists an alternative synthesis route for CDP-diacylglycerol that takes place in the endoplasmic reticulum. This second route may supplement this pathway. All membrane-localized enzymes are coloured dark green in the image. First, dihydroxyacetone phosphate (or glycerone phosphate) from glycolysis is used by the cytosolic enzyme glycerol-3-phosphate dehydrogenase [NAD(+)] to synthesize sn-glycerol 3-phosphate. Second, the mitochondrial outer membrane enzyme glycerol-3-phosphate acyltransferase esterifies an acyl-group to the sn-1 position of sn-glycerol 3-phosphate to form 1-acyl-sn-glycerol 3-phosphate (lysophosphatidic acid or LPA). Third, the enzyme 1-acyl-sn-glycerol-3-phosphate acyltransferase converts LPA into phosphatidic acid (PA or 1,2-diacyl-sn-glycerol 3-phosphate) by esterifying an acyl-group to the sn-2 position of the glycerol backbone. PA is then transferred to the inner mitochondrial membrane to continue cardiolipin synthesis. Fourth, magnesium-dependent phosphatidate cytidylyltransferase catalyzes the conversion of PA into CDP-diacylglycerol. Fifth, CDP-diacylglycerol--glycerol-3-phosphate 3-phosphatidyltransferase synthesizes phosphatidylglycerophosphate (PGP). Sixth, phosphatidylglycerophosphatase and protein-tyrosine phosphatase dephosphorylates PGP to form phosphatidylglycerol (PG). Last, cardiolipin synthase catalyzes the synthesis of cardiolipin by transferring a phosphatidyl group from a second CDP-diacylglycerol to PG. It requires a divalent metal cation cofactor.

## References
PMID 15057822, PMID 22673903, PMID 15489334, PMID 15632090